Glycosylphosphatidylinositol (GPI)-anchor biosynthesis in an organism or community that the file does not name
Subsystem of Skeletal Muscle ['T3(81427)'] (ACabbia/tissueModels-distance), a genome-scale metabolic model of an organism or community that the file does not name. It holds 21 reactions and 18 genes.
The model file names no subsystems; reactions are grouped by the subsystem or pathway that their identifiers have in BiGG, VMH, KEGG or MetaCyc, so a group may be only a fragment of its pathway.

1. GlcN-acylPI mannosyltransferase, endoplasmic reticulum (GPIMTer_U)
   dolichyl D-mannosyl phosphate + N-acetyl-D-glucosaminylphosphatidylinositol → dolichyl phosphate(2-) + 2 H+ + mannosyl-glucosaminyl-acylphosphatidylinositiol (H2)  (endoplasmic reticulum)

2. H2 phosphoethanolaminyl transferase, endoplasmic reticulum (H2ETer)
   mannosyl-glucosaminyl-acylphosphatidylinositiol (H2) + phosphatidylethanolamine → diglyceride + phosphoethanolaminyl-mannosyl-glucosylaminyl-acylphosphatidylinositol (H5)  (endoplasmic reticulum)
   Genes: HGNC:8967

3. H5 mannosyltransferase, endoplasmic reticulum (H5MTer_U)
   dolichyl D-mannosyl phosphate + phosphoethanolaminyl-mannosyl-glucosylaminyl-acylphosphatidylinositol (H5) → dolichyl phosphate(2-) + 2 H+ + (mannosyl),(phosphoethanolaminyl)-mannosyl-glucosylaminyl-acylphosphatidylinositol (B)  (endoplasmic reticulum)

4. B mannosyltransferase, endoplasmic reticulum (BMTer_U)
   dolichyl D-mannosyl phosphate + (mannosyl),(phosphoethanolaminyl)-mannosyl-glucosylaminyl-acylphosphatidylinositol (B) → dolichyl phosphate(2-) + 2 H+ + (dimannosyl),(phosphoethanolaminyl)-mannosyl-glucosylaminyl-acylphosphatidylinositol (H6)  (endoplasmic reticulum)

5. H6 phosphoethanolaminyl transferase, endoplasmic reticulum (H6ET3er)
   (dimannosyl),(phosphoethanolaminyl)-mannosyl-glucosylaminyl-acylphosphatidylinositol (H6) + phosphatidylethanolamine → diglyceride + (phosphoethanolaminyl-dimannosyl),(phosphoethanolaminyl)-mannosyl-glucosaminyl-acylphosphatidylinositol (H7)  (endoplasmic reticulum)
   Genes: HGNC:23215 and HGNC:8962

6. H7 phosphoethanolaminyl transferase, endoplasmic reticulum (H7ET2er)
   (phosphoethanolaminyl-dimannosyl),(phosphoethanolaminyl)-mannosyl-glucosaminyl-acylphosphatidylinositol (H7) + phosphatidylethanolamine → diglyceride + {[PE-Man-],[PE-]Man},{PE-}Man-GlcN-acylPI  (endoplasmic reticulum)
   Genes: HGNC:25985 and HGNC:8962

7. H8 transamidase, endoplasmic reticulum (H8TAer)
   {[PE-Man-],[PE-]Man},{PE-}Man-GlcN-acylPI + acyl-GPI → {[(Prot-PE-Man),(PE)-Man],[PE]}-Man-GlcN-acylPI + glycophosphatidylinositol (GPI) signal sequence (C-terminal peptide)  (endoplasmic reticulum)
   Genes: HGNC:14937 and HGNC:14938 and HGNC:15791 and HGNC:4446 and HGNC:8965

8. glycophosphatidylinositol (GPI) deacylase, endoplasmic reticulum (GPIDAer)
   {[(Prot-PE-Man),(PE)-Man],[PE]}-Man-GlcN-acylPI + H2O → deacylated-glycophosphatidylinositol (GPI)-anchored protein + H+ + palmitate  (endoplasmic reticulum)
   Genes: HGNC:25712

9. H7 transamidase, endoplasmic reticulum (H7_TAer)
   (phosphoethanolaminyl-dimannosyl),(phosphoethanolaminyl)-mannosyl-glucosaminyl-acylphosphatidylinositol (H7) + acyl-GPI → (phosphoethanolaminyl-dimannosyl),(phosphoethanolaminyl)-mannosyl-glucosaminyl-acylphosphatidylinositol + glycophosphatidylinositol (GPI) signal sequence (C-terminal peptide)  (endoplasmic reticulum)
   Genes: HGNC:14937 and HGNC:14938 and HGNC:15791 and HGNC:4446 and HGNC:8965

10. glycophosphatidylinositol (GPI) deacylase, endoplasmic reticulum (GPIDA2er)
   (phosphoethanolaminyl-dimannosyl),(phosphoethanolaminyl)-mannosyl-glucosaminyl-acylphosphatidylinositol + H2O → deacylated-(phosphoethanolaminyl-dimannosyl),(phosphoethanolaminyl)-mannosyl-glucosaminyl-acylphosphatidylinositol + H+ + palmitate  (endoplasmic reticulum)
   Genes: HGNC:25712

11. H2 mannosyltransferase, endoplasmic reticulum (H2MTer_U)
   dolichyl D-mannosyl phosphate + mannosyl-glucosaminyl-acylphosphatidylinositiol (H2) → dolichyl phosphate(2-) + 2 H+ + dimannosyl-glucosaminyl-acylphosphatidylinositol (H3)  (endoplasmic reticulum)

12. H3 phosphoethanolaminyl transferase, endoplasmic reticulum (H3ETer)
   dimannosyl-glucosaminyl-acylphosphatidylinositol (H3) + phosphatidylethanolamine → diglyceride + (mannosyl),(phosphoethanolaminyl)-mannosyl-glucosylaminyl-acylphosphatidylinositol (B)  (endoplasmic reticulum)
   Genes: HGNC:8967

13. H3 mannosyltransferase, endoplasmic reticulum (H3MTer_U)
   dolichyl D-mannosyl phosphate + dimannosyl-glucosaminyl-acylphosphatidylinositol (H3) → dolichyl phosphate(2-) + 2 H+ + trimannosyl-glucosaminyl-acylphosphatidylinositol (H4)  (endoplasmic reticulum)

14. H4 phosphoethanolaminyl transferase, endoplasmic reticulum (H4ET3er)
   trimannosyl-glucosaminyl-acylphosphatidylinositol (H4) + phosphatidylethanolamine → diglyceride + phosphoethanolaminyl-trimannosyl-glucosaminyl-acylphosphatidylinositol (H6)  (endoplasmic reticulum)
   Genes: HGNC:23215 and HGNC:8962

15. H6 phosphoethanolaminyl transferase, endoplasmic reticulum (H6_ET2er)
   phosphoethanolaminyl-trimannosyl-glucosaminyl-acylphosphatidylinositol (H6) + phosphatidylethanolamine → diglyceride + (phosphoethanolaminyl-mannosyl),(phosphoethanolaminyl)-dimannosyl-glucosaminyl-acylphosphatidylinositol (H7)  (endoplasmic reticulum)
   Genes: HGNC:25985 and HGNC:8962

16. H7 phosphoethanolaminyl transferase, endoplasmic reticulum (H7_ETer)
   (phosphoethanolaminyl-mannosyl),(phosphoethanolaminyl)-dimannosyl-glucosaminyl-acylphosphatidylinositol (H7) + phosphatidylethanolamine → diglyceride + {[PE-Man-],[PE-]Man},{PE-}Man-GlcN-acylPI  (endoplasmic reticulum)
   Genes: HGNC:8967

17. H6 phosphoethanolaminyl transferase, endoplasmic reticulum (H6_ETer)
   phosphoethanolaminyl-trimannosyl-glucosaminyl-acylphosphatidylinositol (H6) + phosphatidylethanolamine → diglyceride + (phosphoethanolaminyl-dimannosyl),(phosphoethanolaminyl)-mannosyl-glucosaminyl-acylphosphatidylinositol (H7)  (endoplasmic reticulum)
   Genes: HGNC:8967

18. H4 phosphoethanolaminyl transferase, endoplasmic reticulum (H4ETer)
   trimannosyl-glucosaminyl-acylphosphatidylinositol (H4) + phosphatidylethanolamine → diglyceride + (dimannosyl),(phosphoethanolaminyl)-mannosyl-glucosylaminyl-acylphosphatidylinositol (H6)  (endoplasmic reticulum)
   Genes: HGNC:8967

19. phosphatidylinositol N-acetylglucosaminyltransferase (PIACGT)
   1-phosphatidyl-1D-myo-inositol(1-) + UDP-N-acetyl-alpha-D-glucosamine(2-) → 6-(N-acetyl-alpha-D-glucosaminyl)-1-phosphatidyl-1D-myo-inositol(1-) + H+ + UDP(3-)  (cytoplasm)
   Genes: HGNC:14135 and HGNC:3006 and HGNC:3046 and HGNC:8957 and HGNC:8960 and HGNC:8964

20. N-acetylglucosaminylphosphatidylinositol deacetylase (ACGPID), EC 3.5.1.89
   6-(N-acetyl-alpha-D-glucosaminyl)-1-phosphatidyl-1D-myo-inositol(1-) + H2O → acetate + 6-(alpha-D-glucosaminyl)-1-phosphatidyl-1D-myo-inositol  (cytoplasm)
   Genes: HGNC:8966

21. glucosaminylphosphatidyl inositol acetyltransferase (GPIAT)
   6-(alpha-D-glucosaminyl)-1-phosphatidyl-1D-myo-inositol + palmitoyl-CoA(4-) → coenzyme A(4-) + N-acetyl-D-glucosaminylphosphatidylinositol  (cytoplasm)
   Genes: HGNC:23213

Genes: HGNC:8966, HGNC:23213, HGNC:25712, HGNC:8967, HGNC:23215, HGNC:8962, HGNC:25985, HGNC:14937, HGNC:14938, HGNC:15791, HGNC:4446, HGNC:8965, HGNC:14135, HGNC:3006, HGNC:3046, HGNC:8957, HGNC:8960, HGNC:8964